Cardiolipin Biosynthesis CL(14:0/15:0/16:0/23:0) (SMP0199369, PW201062)

Organism: Homo sapiens
Category: Metabolite Pathway / Metabolic

Summary
Cardiolipin (CL) is an important component of the inner mitochondrial membrane where it constitutes about 20% of the total lipid composition. It is essential for the optimal function of numerous enzymes that are involved in mitochondrial energy metabolism (Wikipedia). Cardiolipin biosynthesis occurs mainly in the mitochondria, but there also exists an alternative synthesis route for CDP-diacylglycerol that takes place in the endoplasmic reticulum. This second route may supplement this pathway. All membrane-localized enzymes are coloured dark green in the image. First, dihydroxyacetone phosphate (or glycerone phosphate) from glycolysis is used by the cytosolic enzyme glycerol-3-phosphate dehydrogenase [NAD(+)] to synthesize sn-glycerol 3-phosphate. Second, the mitochondrial outer membrane enzyme glycerol-3-phosphate acyltransferase esterifies an acyl-group to the sn-1 position of sn-glycerol 3-phosphate to form 1-acyl-sn-glycerol 3-phosphate (lysophosphatidic acid or LPA). Third, the enzyme 1-acyl-sn-glycerol-3-phosphate acyltransferase converts LPA into phosphatidic acid (PA or 1,2-diacyl-sn-glycerol 3-phosphate) by esterifying an acyl-group to the sn-2 position of the glycerol backbone. PA is then transferred to the inner mitochondrial membrane to continue cardiolipin synthesis. Fourth, magnesium-dependent phosphatidate cytidylyltransferase catalyzes the conversion of PA into CDP-diacylglycerol. Fifth, CDP-diacylglycerol--glycerol-3-phosphate 3-phosphatidyltransferase synthesizes phosphatidylglycerophosphate (PGP). Sixth, phosphatidylglycerophosphatase and protein-tyrosine phosphatase dephosphorylates PGP to form phosphatidylglycerol (PG). Last, cardiolipin synthase catalyzes the synthesis of cardiolipin by transferring a phosphatidyl group from a second CDP-diacylglycerol to PG. It requires a divalent metal cation cofactor.

Proteins
Glycerol-3-phosphate dehydrogenase [NAD(+)], cytoplasmic (GPD1, P21695); 1-Acyl-sn-glycerol-3-phosphate acyltransferase epsilon (AGPAT5, Q9NUQ2); Phosphatidate cytidylyltransferase 2 (CDS2, O95674); CDP-diacylglycerol--glycerol-3-phosphate 3-phosphatidyltransferase, mitochondrial (PGS1, Q32NB8); Phosphatidylglycerophosphatase and protein-tyrosine phosphatase 1 (PTPMT1, Q8WUK0); Cardiolipin synthase (CRLS1, Q9UJA2); Glycerol-3-phosphate acyltransferase

Genes in the diagram
GPAM

Metabolites
CDP-DG(14:0/15:0); Coenzyme A; Cytidine monophosphate; Cytidine triphosphate; Dihydroxyacetone phosphate; Glycerol 3-phosphate; Hydrogen Ion; LysoPA(14:0/0:0); NAD; NADH; PA(14:0/15:0); Pentadecanoyl-CoA; PG(16:0/16:0); PGP(14:0/15:0); Phosphate; Pyrophosphate; Tetradecanoyl-CoA ; Water

Reactions among these elements
1. Dihydroxyacetone phosphate + NADH => Glycerol 3-phosphate + NAD; catalyst: Glycerol-3-phosphate dehydrogenase [NAD(+)], cytoplasmic (GPD1)
2. CDP-DG(14:0/15:0) + Glycerol 3-phosphate => PGP(14:0/15:0) + Cytidine monophosphate; catalyst: CDP-diacylglycerol--glycerol-3-phosphate 3-phosphatidyltransferase, mitochondrial
3. Tetradecanoyl-CoA  + Glycerol 3-phosphate => Coenzyme A + LysoPA(14:0/0:0); catalyst: Glycerol-3-phosphate acyltransferase (GPAM), glycerol-3-phosphate acyltransferase
4. LysoPA(14:0/0:0) + Pentadecanoyl-CoA => Coenzyme A + PA(14:0/15:0); catalyst: 1-Acyl-sn-glycerol-3-phosphate acyltransferase epsilon

References
PMID 16678169, PMID 21173190, PMID 22409430, PMID 18238778, PMID 16460752, PMID 24549054, PMID 7772607, PMID 14702039, PMID 17974005